Organism: Homo sapiens
Category: Metabolic

Description
A triglyceride (TG, triacylglycerol, TAG, or triacylglyceride) is an ester derived from glycerol and three fatty acids. Triglycerides are the main constituents of body fat in humans and other animals, as well as vegetable fat. They are also present in the blood to enable the bidirectional transference of adipose fat and blood glucose from the liver, and are a major component of human skin oils. (Wikipedia) De novo biosynthesis of triglycerides is also known as the phosphatidic acid pathway, and it is mainly associated with the liver and adipose tissue. All membrane-localized enzymes are coloured dark green in the image. First, dihydroxyacetone phosphate (or glycerone phosphate) from glycolysis is used by the cytosolic enzyme glycerol-3-phosphate dehydrogenase [NAD(+)] to synthesize sn-glycerol 3-phosphate. Second, the mitochondrial outer membrane enzyme glycerol-3-phosphate acyltransferase esterifies an acyl-group to the sn-1 position of sn-glycerol 3-phosphate to form 1-acyl-sn-glycerol 3-phosphate (lysophosphatidic acid or LPA). The next three steps are localized to the endoplasmic reticulum membrane. The enzyme 1-acyl-sn-glycerol-3-phosphate acyltransferase converts LPA into phosphatidic acid (1,2-diacyl-sn-glycerol 3-phosphate) by esterifying an acyl-group to the sn-2 position of the glycerol backbone. Next, magnesium-dependent phosphatidate phosphatase catalyzes the conversion of phosphatidic acid into diacylglycerol. Last, the enzyme diacylglycerol O-acyltransferase synthesizes triacylglycerol from diacylglycerol and a fatty acyl-CoA.

Reactions
1. NADH + Dihydroxyacetone phosphate + Hydrogen Ion => NAD + Glycerol 3-phosphate; enzyme: Glycerol-3-phosphate dehydrogenase [NAD(+)], cytoplasmic (GPD1)
2. Eicosanoyl-CoA + Glycerol 3-phosphate => Coenzyme A + LPA(20:0/0:0); enzyme: Glycerol-3-phosphate acyltransferase 1, mitochondrial (GPAM)
3. LPA(20:0/0:0) + Myristoleoyl-CoA => Coenzyme A + PA(20:0/14:1(9Z)); enzyme: 1-acyl-sn-glycerol-3-phosphate acyltransferase alpha (AGPAT1)
4. Water + PA(20:0/14:1(9Z)) => DG(20:0/14:1(9Z)/0:0) + Phosphate; enzyme: Phosphatidate phosphatase LPIN1 (LPIN1)
5. DG(20:0/14:1(9Z)/0:0) + Erucoyl-CoA => Coenzyme A + TG(20:0/14:1(9Z)/22:1(13Z)); enzyme: Diacylglycerol O-acyltransferase 1 (DGAT1)

Linked pathways
Glycolysis via Dihydroxyacetone phosphate

Proteins
Glycerol-3-phosphate acyltransferase 1, mitochondrial (GPAM, Q9HCL2); Glycerol-3-phosphate dehydrogenase [NAD(+)], cytoplasmic (GPD1, P21695); 1-acyl-sn-glycerol-3-phosphate acyltransferase alpha (AGPAT1, Q99943); Diacylglycerol O-acyltransferase 1 (DGAT1, O75907); Phosphatidate phosphatase LPIN1 (LPIN1, Q14693)

Metabolites
Coenzyme A; DG(20:0/14:1(9Z)/0:0); Dihydroxyacetone phosphate; Eicosanoyl-CoA; Erucoyl-CoA; Glycerol 3-phosphate; Hydrogen Ion; LPA(20:0/0:0); Myristoleoyl-CoA; NAD; NADH; PA(20:0/14:1(9Z)); Phosphate; TG(20:0/14:1(9Z)/22:1(13Z)); Water

References
PMID 18238778, PMID 21873652, PMID 16214399, PMID 8944226, PMID 24549054, PMID 7772607, PMID 14702039, PMID 17974005

Pathway: De Novo Triacylglycerol Biosynthesis TG(20:0/14:1(9Z)/22:1(13Z)) (SMP0019030, PW019905)